Cholesterol biosynthesis 3 (Kandustch-Russell pathway) in Homo sapiens
Subsystem of blankName (saracardoso/Metabolic_Models), a genome-scale metabolic model of Homo sapiens. It holds 16 reactions and 9 genes.

- H+ + lanosterol + NADPH → 24,25-dihydrolanosterol + NADP+ in the cytosol. MAR01535 (EC 1.3.1.72), encoded by DHCR24.
- 24,25-dihydrolanosterol + H+ + NADPH + O2 → 4,4-dimethyl-14alpha-hydroxymethyl-5alpha-cholesta-8-en-3beta-ol + H2O + NADP+ in the cytosol. MAR01536 (EC 1.14.13.70), encoded by CYP51A1.
- 4,4-dimethyl-14alpha-hydroxymethyl-5alpha-cholesta-8-en-3beta-ol + H+ + NADPH + O2 → 4,4-dimethyl-14alpha-formyl-5alpha-cholesta-8-en-3beta-ol + 2 H2O + NADP+ in the cytosol. MAR01538 (EC 1.14.13.70), encoded by CYP51A1.
- 4,4-dimethyl-14alpha-formyl-5alpha-cholesta-8-en-3beta-ol + NADPH + O2 → 4,4-dimethyl-5alpha-cholesta-8,14-dien-3-beta-ol + formate + H2O + NADP+ in the cytosol. MAR01539 (EC 1.14.13.70), encoded by CYP51A1.
- 4,4-dimethyl-5alpha-cholesta-8,14-dien-3-beta-ol + H+ + NADPH → 4,4-dimethyl-5alpha-cholesta-8-en-3-beta-ol + NADP+ in the cytosol. MAR01540 (EC 1.3.1.70), encoded by LBR or TM7SF2. PMID 11111101.
- 4,4-dimethyl-5alpha-cholesta-8-en-3-beta-ol + H+ + NADPH + O2 → 4alpha-hydroxymethyl-4beta-methyl-5alpha-cholesta-8-en-3beta-ol + H2O + NADP+ in the cytosol. MAR01543 (EC 1.14.13.72), encoded by MSMO1 or FAXDC2.
- 4alpha-hydroxymethyl-4beta-methyl-5alpha-cholesta-8-en-3beta-ol + H+ + NADPH + O2 → 4alpha-formyl-4beta-methyl-5alpha-cholesta-8-en-3beta-ol + 2 H2O + NADP+ in the cytosol. MAR01544 (EC 1.14.13.72), encoded by MSMO1 or FAXDC2.
- 4alpha-formyl-4beta-methyl-5alpha-cholesta-8-en-3beta-ol + H+ + NADPH + O2 → 4alpha-carboxy-4beta-methyl-5alpha-cholesta-8-en-3beta-ol + H2O + NADP+ in the cytosol. MAR01545 (EC 1.14.13.72), encoded by MSMO1 or FAXDC2.
- 4alpha-carboxy-4beta-methyl-5alpha-cholesta-8-en-3beta-ol + NADP+ → 4alpha-methyl-5alpha-cholesta-8-en-3-one + CO2 + H+ + NADPH in the cytosol. MAR01546 (EC 1.1.1.170), encoded by NSDHL.
- 4alpha-methyl-5alpha-cholesta-8-en-3-one + H+ + NADPH → 4alpha-methyl-cholesta-8-enol + NADP+ in the cytosol. MAR01547 (EC 1.1.1.270), encoded by HSD17B7.
- 4alpha-methyl-cholesta-8-enol + H+ + NADPH + O2 → 4alpha-hydroxymethyl-5alpha-cholesta-8-en-3beta-ol + H2O + NADP+ in the cytosol. MAR01548 (EC 1.14.13.72), encoded by MSMO1 or FAXDC2.
- 4alpha-hydroxymethyl-5alpha-cholesta-8-en-3beta-ol + H+ + NADPH + O2 → 4alpha-formyl-5alpha-cholesta-8-en-3beta-ol + 2 H2O + NADP+ in the cytosol. MAR01549 (EC 1.14.13.72), encoded by MSMO1 or FAXDC2.
- 4alpha-formyl-5alpha-cholesta-8-en-3beta-ol + H+ + NADPH + O2 → 4alpha-carboxy-5alpha-cholesta-8-en-3beta-ol + H2O + NADP+ in the cytosol. MAR01550 (EC 1.14.13.72), encoded by MSMO1 or FAXDC2.
- 4alpha-carboxy-5alpha-cholesta-8-en-3beta-ol + NADP+ → 5alpha-cholesta-8-en-3-one + CO2 + H+ + NADPH in the cytosol. MAR01551 (EC 1.1.1.170), encoded by NSDHL.
- 5alpha-cholesta-8-en-3-one + H+ + NADPH → cholestenol + NADP+ in the cytosol. MAR01552 (EC 1.1.1.270), encoded by HSD17B7.
- cholestenol → lathosterol in the cytosol. MAR01553 (EC 5.3.3.5), encoded by EBP. PMID 11111101, 12133002, 4475632, 5810070.

Genes: DHCR24, CYP51A1, LBR, TM7SF2, MSMO1, FAXDC2, NSDHL, HSD17B7, EBP